One subsystem of Alcanivorax-pacificus (paromita98/RECONSTRUCTION-OF-GENOME-SCALE-METABOLIC-MODEL), a genome-scale metabolic model of Isoalcanivorax pacificus: 4 reactions and 2 genes.

1. ATP:sulfate adenylyltransferase, EC 2.7.7.4
   ATP + Sulfate <=> PPi + APS  (cytosol)
   Genes: NZ_CP004387_1_2317683_2316370 and NZ_CP004387_1_2318721_2317810

2. AMP,sulfite:glutathione-disulfide oxidoreductase (adenosine-5'-phosphosulfate-forming), EC 1.8.4.9
   2 GSH + APS => H+ + Oxidized glutathione + AMP + Sulfite  (cytosol)

3. sulphite reductase, EC 1.8.7.1
   6 H+ + Sulfite + 6 Reducedferredoxin => 3 H2O + H2S + 6 Oxidizedferredoxin  (cytosol)

4. ATP:selenate adenylyltransferase, EC 2.7.7.4
   ATP + Selenate => PPi + H+ + Adenylylselenate  (cytosol)
   Genes: NZ_CP004387_1_2317683_2316370 and NZ_CP004387_1_2318721_2317810

Genes: NZ_CP004387_1_2317683_2316370, NZ_CP004387_1_2318721_2317810

Subsystem: assimilatory sulfate reduction II